Lysine degradation in Leptospira biflexa serovar Patoc strain 'Patoc 1 (Paris)'
Subsystem of KBase model GCF_000017685.1, a genome-scale metabolic model of Leptospira biflexa serovar Patoc strain 'Patoc 1 (Paris)'. It holds 4 reactions and 8 genes.
The model file names no subsystems; reactions are grouped by the subsystem or pathway that their identifiers have in BiGG, VMH, KEGG or MetaCyc, so a group may be only a fragment of its pathway.

1. L-lysine carboxy-lyase (cadaverine-forming), EC 4.1.1.18
   L-Lysine + H+ → CO2 + Cadaverine  (cytosol)
   Genes: LEPBI_RS03410

2. 6-Amino-2-oxohexanoate cyclation
   2-Oxo-6-aminocaproate → H2O + H+ + delta1-Piperideine-2-carboxylate  (cytosol)

3. L-Lysine 2,3-aminomutase, EC 5.4.3.2
   L-Lysine ⇌ L-beta-Lysine  (cytosol)
   Genes: LEPBI_RS18055 and LEPBI_RS08880

4. Butanoyl-CoA:(acceptor) 2,3-oxidoreductase, EC 1.3.1.44, 1.3.8.1
   NADH + H+ + Crotonyl-CoA → NAD + Butyryl-CoA  (cytosol)
   Genes: LEPBI_RS05450 and LEPBI_RS05580 and LEPBI_RS00290 and LEPBI_RS14110 and LEPBI_RS00525

Genes: LEPBI_RS03410, LEPBI_RS18055, LEPBI_RS08880, LEPBI_RS05450, LEPBI_RS05580, LEPBI_RS00290, LEPBI_RS14110, LEPBI_RS00525